One subsystem of Cup4G11_base (Unsaif/metabolic_modelling_advancements), a genome-scale metabolic model of an organism or community that the file does not name: 6 reactions and 4 genes.
The model file names no subsystems; reactions are grouped by the subsystem or pathway that their identifiers have in BiGG, VMH, KEGG or MetaCyc, so a group may be only a fragment of its pathway.

1. Acyl Carrier Protein Synthase, EC 3.6.1.-
   CoA + H2O => 2 H+ + Pantetheine 4'-phosphate + Adenosine 3',5'-bisphosphate  (cytosol)
   Genes: WP_043344530.1

2. Hydroxymethylpyrimidine kinase (CTP)
   4-Amino-5-hydroxymethyl-2-methylpyrimidine + CTP => 4-Amino-2-methyl-5-phosphomethylpyrimidine + CDP + H+  (cytosol)
   Genes: WP_043343151.1

3. Hydroxymethylpyrimidine kinase (UTP)
   4-Amino-5-hydroxymethyl-2-methylpyrimidine + UTP => 4-Amino-2-methyl-5-phosphomethylpyrimidine + H+ + UDP  (cytosol)
   Genes: WP_043343151.1

4. Hydroxymethylpyrimidine kinase (GTP)
   4-Amino-5-hydroxymethyl-2-methylpyrimidine + GTP => 4-Amino-2-methyl-5-phosphomethylpyrimidine + GDP + H+  (cytosol)
   Genes: WP_043343151.1

5. 2C-methyl-D-erythritol 2,4 cyclodiphosphate dehydratase
   2-C-methyl-D-erythritol 2,4-cyclodiphosphate + H+ + Ferredoxin (reduced form 4:2) => 1-hydroxy-2-methyl-2-(E)-butenyl 4-diphosphate + H2O + Ferredoxin (oxidized form 4:2)  (cytosol)
   Genes: WP_043347462.1

6. Phosphopantothenate-cysteine ligase, EC 6.3.2.5
   D-4'-Phosphopantothenate + CTP + L-Cysteine => N-((R)-4-Phosphopantothenoyl)-L-cysteine + CDP + H+ + Phosphate  (cytosol)
   Genes: WP_043349313.1

Subsystem: Vitamins and Cofactor Biosynthesis